One subsystem of bin30.mdl (vicru93/Community-scale-metabolic-modelling-in-AD), a genome-scale metabolic model of an organism or community that the file does not name: 14 reactions and 20 genes.
The model file names no subsystems; reactions are grouped by the subsystem or pathway that their identifiers have in BiGG, VMH, KEGG or MetaCyc, so a group may be only a fragment of its pathway.

1. (R)-2,3-Dihydroxy-3-methylpentanoate:NADP+ oxidoreductase (isomerizing), EC 1.1.1.86
   NADP + 2,3-Dihydroxy-3-methylvalerate <=> NADPH + H+ + (R)-3-Hydroxy-3-methyl-2-oxopentanoate  (cytosol)
   Genes: bin30.fa_assembly.RAST.CDS.1658 or (bin30.fa_assembly.RAST.CDS.1658_mRNA and bin30.fa_assembly.RAST.CDS.1658)

2. (S)-2-Aceto-2-hydroxybutanoate:NADP+ oxidoreductase (isomerizing), EC 1.1.1.86, 5.4.99.3
   2-Aceto-2-hydroxybutanoate <=> (R)-3-Hydroxy-3-methyl-2-oxopentanoate  (cytosol)
   Genes: bin30.fa_assembly.RAST.CDS.1658 or (bin30.fa_assembly.RAST.CDS.1658_mRNA and bin30.fa_assembly.RAST.CDS.1658)

3. 3-Isopropylmalate hydro-lyase, EC 4.2.1.33
   3-Isopropylmalate <=> H2O + 2-Isopropylmaleate  (cytosol)
   Genes: bin30.fa_assembly.RAST.CDS.217 and bin30.fa_assembly.RAST.CDS.216_mRNA and bin30.fa_assembly.RAST.CDS.217_mRNA and bin30.fa_assembly.RAST.CDS.216

4. 2-Isopropylmalate hydro-lyase, EC 4.2.1.33
   2-Isopropylmalate <=> H2O + 2-Isopropylmaleate  (cytosol)
   Genes: (bin30.fa_assembly.RAST.CDS.216_mRNA and bin30.fa_assembly.RAST.CDS.216) or (bin30.fa_assembly.RAST.CDS.217 and bin30.fa_assembly.RAST.CDS.217_mRNA)

5. 3-Isopropylmalate:NAD+ oxidoreductase, EC 1.1.1.85
   NAD + 3-Isopropylmalate <=> NADH + H+ + 2-isopropyl-3-oxosuccinate  (cytosol)
   Genes: bin30.fa_assembly.RAST.CDS.214_mRNA and bin30.fa_assembly.RAST.CDS.214

6. 2-Oxo-4-methyl-3-carboxypentanoate decarboxylation
   H+ + 2-isopropyl-3-oxosuccinate => CO2 + 4MOP  (cytosol)

7. (R)-2,3-Dihydroxy-3-methylpentanoate hydro-lyase, EC 4.2.1.9
   2,3-Dihydroxy-3-methylvalerate => H2O + 3MOP  (cytosol)
   Genes: bin30.fa_assembly.RAST.CDS.1655 and bin30.fa_assembly.RAST.CDS.213_mRNA and bin30.fa_assembly.RAST.CDS.1655_mRNA and bin30.fa_assembly.RAST.CDS.213

8. (2R,3S)-3-methylmalate:NAD+ oxidoreductase, EC 1.1.1.85
   NADH + CO2 + 2-Oxobutyrate <=> NAD + D-erythro-3-Methylmalate  (cytosol)
   Genes: bin30.fa_assembly.RAST.CDS.214_mRNA and bin30.fa_assembly.RAST.CDS.214

9. (R)-2,3-Dihydroxy-3-methylbutanoate:NADP+ oxidoreductase (isomerizing), EC 1.1.1.86
   NADP + 2,3-Dihydroxy-isovalerate <=> NADPH + H+ + 2-Oxo-3-hydroxyisovalerate  (cytosol)
   Genes: bin30.fa_assembly.RAST.CDS.1658 or (bin30.fa_assembly.RAST.CDS.1658_mRNA and bin30.fa_assembly.RAST.CDS.1658)

10. rxn05109, EC 2.3.1.182
   H2O + Pyruvate + Acetyl-CoA => CoA + H+ + D-Citramalate  (cytosol)
   Genes: bin30.fa_assembly.RAST.CDS.215_mRNA and bin30.fa_assembly.RAST.CDS.215

11. pyruvate:2-oxobutanoate acetaldehydetransferase (decarboxylating), EC 2.2.1.6
   Pyruvate + H+ + 2-Oxobutyrate => CO2 + 2-Aceto-2-hydroxybutanoate  (cytosol)
   Genes: bin30.fa_assembly.RAST.CDS.1657_mRNA and bin30.fa_assembly.RAST.CDS.1656 and bin30.fa_assembly.RAST.CDS.1656_mRNA and bin30.fa_assembly.RAST.CDS.1657

12. pyruvate:pyruvate acetaldehydetransferase (decarboxylating), EC 2.2.1.6, 4.1.3.18
   2 Pyruvate + H+ => CO2 + (2S)-2-hydroxy-2-methyl-3-oxobutanoate  (cytosol)
   Genes: bin30.fa_assembly.RAST.CDS.1657_mRNA and bin30.fa_assembly.RAST.CDS.1656 and bin30.fa_assembly.RAST.CDS.1656_mRNA and bin30.fa_assembly.RAST.CDS.1657

13. (R)-2,3-Dihydroxy-3-methylbutanoate hydro-lyase, EC 4.2.1.9
   (2R)-2,3-dihydroxy-3-methylbutanoate => H2O + 3-Methyl-2-oxobutanoate  (cytosol)
   Genes: bin30.fa_assembly.RAST.CDS.1655 and bin30.fa_assembly.RAST.CDS.213_mRNA and bin30.fa_assembly.RAST.CDS.1655_mRNA and bin30.fa_assembly.RAST.CDS.213

14. acetyl-CoA:3-methyl-2-oxobutanoate C-acetyltransferase (thioester-hydrolysing, carboxymethyl-forming), EC 4.1.3.12, 2.3.3.13
   H2O + Acetyl-CoA + 3-Methyl-2-oxobutanoate => CoA + H+ + 2-Isopropylmalate  (cytosol)
   Genes: bin30.fa_assembly.RAST.CDS.218 and bin30.fa_assembly.RAST.CDS.218_mRNA

Subsystem: Valine, leucine and isoleucine biosynthesis